Steroid biosynthesis in Saccharomyces cerevisiae S288C
Subsystem of The Consensus Genome-Scale Metabolic Model of Yeast (hongzhonglu/digital_cell_course), a genome-scale metabolic model of Saccharomyces cerevisiae S288C. It holds 28 reactions and 15 genes.

1. acyl-CoA:sterol acyltransferase (oleoyl-CoA:episterol), ER membrane (r_0126), EC 2.3.1.26
   oleoyl-CoA + episterol <=> CoA + episteryl oleate  (endoplasmic reticulum membrane)
   Genes: ARE1
   Evidence: PMID 10672016

2. acyl-CoA:sterol acyltransferase (oleoyl-CoA:ergosterol), ER membrane (r_0127), EC 2.3.1.26
   oleoyl-CoA + ergosterol => CoA + ergosteryl oleate  (endoplasmic reticulum membrane)
   Genes: ARE1 or ARE2
   Evidence: PMID 10672016
   MetaNetX MNXR119161
   Note: rxnDirection curated (PR #227)

3. acyl-CoA:sterol acyltransferase (oleoyl-CoA:fecosterol), ER membrane (r_0128), EC 2.3.1.26
   oleoyl-CoA + fecosterol <=> CoA + fecosteryl oleate  (endoplasmic reticulum membrane)
   Genes: ARE1
   Evidence: PMID 10672016

4. acyl-CoA:sterol acyltransferase (oleoyl-CoA:lanosterol), ER membrane (r_0129), EC 2.3.1.26
   oleoyl-CoA + lanosterol => CoA + lanosteryl oleate  (endoplasmic reticulum membrane)
   Genes: ARE1
   Evidence: PMID 10672016
   MetaNetX MNXR119159
   Note: rxnDirection curated (PR #227)

5. acyl-CoA:sterol acyltransferase (oleoyl-CoA:zymosterol), ER membrane (r_0130), EC 2.3.1.26
   oleoyl-CoA + zymosterol <=> CoA + zymosteryl oleate  (endoplasmic reticulum membrane)
   Genes: ARE1
   Evidence: PMID 10672016

6. acyl-CoA:sterol acyltransferase (palmitoleoyl-CoA:episterol), ER membrane (r_0131), EC 2.3.1.26
   palmitoleoyl-CoA(4-) + episterol <=> CoA + episteryl palmitoleate  (endoplasmic reticulum membrane)
   Genes: ARE1
   Evidence: PMID 10672016

7. acyl-CoA:sterol acyltransferase (palmitoleoyl-CoA:ergosterol), ER membrane (r_0132), EC 2.3.1.26
   palmitoleoyl-CoA(4-) + ergosterol <=> CoA + ergosteryl palmitoleate  (endoplasmic reticulum membrane)
   Genes: ARE1 or ARE2
   Evidence: PMID 10672016

8. acyl-CoA:sterol acyltransferase (palmitoleoyl-CoA:fecosterol), ER membrane (r_0133), EC 2.3.1.26
   palmitoleoyl-CoA(4-) + fecosterol <=> CoA + fecosteryl palmitoleate  (endoplasmic reticulum membrane)
   Genes: ARE1
   Evidence: PMID 10672016

9. acyl-CoA:sterol acyltransferase (palmitoleoyl-CoA:lanosterol), ER membrane (r_0134), EC 2.3.1.26
   palmitoleoyl-CoA(4-) + lanosterol <=> CoA + lanosteryl palmitoleate  (endoplasmic reticulum membrane)
   Genes: ARE1
   Evidence: PMID 10672016

10. acyl-CoA:sterol acyltransferase (palmitoleoyl-CoA:zymosterol), ER membrane (r_0135), EC 2.3.1.26
   palmitoleoyl-CoA(4-) + zymosterol <=> CoA + zymosteryl palmitoleate  (endoplasmic reticulum membrane)
   Genes: ARE1
   Evidence: PMID 10672016

11. C-s24 sterol reductase (r_0244), EC 1.3.1.71
   ergosta-5,7,22,24(28)-tetraen-3beta-ol + H+ + NADPH => ergosterol + NADP(+)  (endoplasmic reticulum)
   Genes: ERG4
   KEGG R05641; MetaNetX MNXR96407

12. lanosterol synthase (r_0698), EC 5.4.99.7
   (S)-2,3-epoxysqualene => lanosterol  (cytoplasm)
   Genes: ERG7
   KEGG R03199; MetaNetX MNXR101117

13. cytochrome P450 lanosterol 14-alpha-demethylase (NADP) (r_0317), EC 1.14.13.70, 1.6.2.4
   2 H+ + lanosterol + 3 NADPH + 3 oxygen => 4,4-dimethyl-5alpha-cholesta-8,14,24-trien-3beta-ol + formate + 4 H2O + 3 NADP(+)  (cytoplasm)
   Genes: ERG11 and NCP1
   Evidence: PMID 10622712
   KEGG R05640; MetaNetX MNXR109729

14. C-14 sterol reductase (r_0231), EC 1.3.1.70
   4,4-dimethyl-5alpha-cholesta-8,14,24-trien-3beta-ol + H+ + NADPH => 14-demethyllanosterol + NADP(+)  (cytoplasm)
   Genes: ERG24
   KEGG R05639; MetaNetX MNXR109728

15. C-4 sterol methyl oxidase (4,4-dimethylzymosterol) (r_0241), EC 1.14.13.72
   14-demethyllanosterol [cytoplasm] + 5 H+ [cytoplasm] + 3 oxygen [cytoplasm] + 6 Ferrocytochrome b5 [endoplasmic reticulum membrane] => 4beta-methylzymosterol-4alpha-carboxylic acid [cytoplasm] + 4 H2O [cytoplasm] + 6 Ferricytochrome b5 [endoplasmic reticulum membrane]
   Genes: ERG25
   KEGG R07509; MetaNetX MNXR111130
   Note: model.S(601,217) curated (PR #222)

16. C-3 sterol dehydrogenase (4-methylzymosterol) (r_0235), EC 1.1.1.170
   4beta-methylzymosterol-4alpha-carboxylic acid + NAD => 3-dehydro-4-methylzymosterol + CO2 + NADH  (cytoplasm)
   Genes: ERG26
   MetaNetX MNXR128630
   Note: model.S(601,211) curated (PR #222)

17. C-3 sterol keto reductase (4-methylzymosterol) (r_0236), EC 1.1.1.270
   3-dehydro-4-methylzymosterol + H+ + NADPH => 4alpha-methylzymosterol + NADP(+)  (cytoplasm)
   Genes: ERG27
   KEGG R07495; MetaNetX MNXR111123

18. C-4 methyl sterol oxidase (r_0238), EC 1.14.13.72
   4alpha-methylzymosterol + H+ + NADPH + oxygen => H2O + NADP(+) + zymosterol intermediate 1a  (cytoplasm)
   Genes: ERG25
   MetaNetX MNXR128521

19. C-3 sterol dehydrogenase (r_0234), EC 1.1.1.170
   NADP(+) + zymosterol intermediate 1c => CO2 + NADPH + zymosterol intermediate 2  (cytoplasm)
   Genes: ERG26
   Evidence: PMID 22194828
   Note: model.S(601,210) curated (PR #222)

20. C-3 sterol keto reductase (zymosterol) (r_0237), EC 1.1.1.270
   H+ + NADPH + zymosterol intermediate 2 => NADP(+) + zymosterol  (cytoplasm)
   Genes: ERG27
   MetaNetX MNXR123719

21. S-adenosyl-methionine delta-24-sterol-c-methyltransferase (r_0986), EC 2.1.1.41
   S-adenosyl-L-methionine + zymosterol => fecosterol + H+ + S-adenosyl-L-homocysteine  (cytoplasm)
   Genes: ERG6
   KEGG R04427; MetaNetX MNXR104270

22. C-8 sterol isomerase (r_0243), EC 5.-.-.-
   fecosterol => episterol  (cytoplasm)
   Genes: ERG2
   KEGG R07497; MetaNetX MNXR96432

23. C-5 sterol desaturase (r_0242), EC 1.14.19.20
   episterol + H+ + NADPH + oxygen => ergosta-5,7,24(28)-trien-3beta-ol + 2 H2O + NADP(+)  (cytoplasm)
   Genes: ERG3
   MetaNetX MNXR126641

24. cholestenol delta-isomerase, lumped reaction (r_1682)
   oxygen + S-adenosyl-L-methionine + zymosterol => ergosta-5,7,22,24(28)-tetraen-3beta-ol + H+ + 2 H2O + S-adenosyl-L-homocysteine  (cytoplasm)
   MetaNetX MNXR96688

25. C-4 methyl sterol oxidase (r_0239), EC 1.14.13.72
   H+ + NADPH + oxygen + zymosterol intermediate 1a => 2 H2O + NADP(+) + zymosterol intermediate 1b  (cytoplasm)
   Genes: ERG25
   MetaNetX MNXR128522

26. C-4 methyl sterol oxidase (r_0240), EC 1.14.13.72
   NADPH + oxygen + zymosterol intermediate 1b => H2O + NADP(+) + zymosterol intermediate 1c  (cytoplasm)
   Genes: ERG25
   Evidence: PMID 22194828
   Note: model.S(601,216) curated (PR #222)

27. squalene epoxidase (NADP) (r_1011), EC 1.14.14.17
   H+ + NADPH + oxygen + squalene => (S)-2,3-epoxysqualene + H2O + NADP(+)  (endoplasmic reticulum)
   Genes: ERG1
   Evidence: PMID 10622712
   KEGG R02874; MetaNetX MNXR104447

28. squalene synthase (r_1012), EC 2.5.1.21
   2 farnesyl diphosphate + H+ + NADPH => 2 diphosphate + NADP(+) + squalene  (cytoplasm)
   Genes: ERG9
   KEGG R06223; MetaNetX MNXR104529